AGORA2 Streptococcus pneumoniae SV36, a genome-scale metabolic model of Streptococcus pneumoniae SV36: subsystems with one or two reactions

Benzoate degradation
1. 4-oxalocrotonate tautomerase, EC 5.3.2.6
   2-Hydroxymuconate <=> 4-Oxalocrotonate  (cytosol)
   Genes: CGSSPSV36_RS07850

Butanoate metabolism
1. acetolactate decarboxylase, EC 4.1.1.5
   (S)-2-Acetolactate + H+ => (R)-Acetoin + CO2  (cytosol)
   Genes: CGSSPSV36_RS09755
2. acetoin dehydrogenase complex, EC 2.3.1.190
   (R)-Acetoin + CoA + NAD+ <=> Acetaldehyde + Acetyl-CoA + H+ + NADH  (cytosol)
   Genes: CGSSPSV36_RS08445 and CGSSPSV36_RS08450 and CGSSPSV36_RS08440 and CGSSPSV36_RS08435

Fatty acid oxidation
1. Acetyl Coenzyme A Acp Transacylase, EC 2.3.1.38
   acyl carrier protein + Acetyl-CoA <=> Acetyl-ACP + CoA  (cytosol)
   Genes: CGSSPSV36_RS05510 and CGSSPSV36_RS05535
2. Malonyl Coenzyme A-Acp Transacylase, EC 2.3.1.85
   acyl carrier protein + Malonyl-CoA <=> CoA + Malonyl-[acyl-carrier protein]  (cytosol)
   Genes: CGSSPSV36_RS05525

Ascorbate and aldarate metabolism
1. L-ascorbate 6-phosphate lactonase, EC 3.1.1.-
   L-ascorbate-6-phosphate + H2O => 3-keto-L-gulonate-6-phosphate + H+  (cytosol)
   Genes: CGSSPSV36_RS12610

Biotin metabolism
1. biotin-carboxyl-carrier-protein:carbon-dioxide ligase (ADP-forming)
   Holocarboxylase (biotin covalent bound to Lys residue of apoC) + ATP + Bicarbonate => ADP + Carboxybiotin-carboxyl-carrier protein + H+ + phosphate  (cytosol)
   Genes: CGSSPSV36_RS12010 and unknown gene and CGSSPSV36_RS05540 and CGSSPSV36_RS05550

Citric acid cycle
1. fumarate reductase, EC 1.3.99.1
   Fumarate + Menaquinol 8 => Menaquinone 8 + Succinate  (cytosol)
2. fumarate reductase, EC 1.3.99.1
   2-Demethylmenaquinol 8 + Fumarate => 2-Demethylmenaquinone 8 + Succinate  (cytosol)

tRNA Charging
1. glutamyl-tRNA reductase, EC 1.2.1.70
   L-Glutamyl-tRNA(Glu) + H+ + NADPH => L-Glutamate 1-semialdehyde + NADP+ + tRNA (Glu)  (cytosol)
2. Glutamyl-tRNA synthetase, EC 6.1.1.17
   ATP + L-glutamate + tRNA (Glu) => AMP + L-Glutamyl-tRNA(Glu) + Diphosphate  (cytosol)
   Genes: CGSSPSV36_RS12800

Miscellaneous
1. Carboxylic Acid Dissociation, EC 4.2.1.1
   CO2 + H2O <=> H+ + Bicarbonate  (cytosol)
   Genes: CGSSPSV36_RS13765

Biosynthesis of siderophore group nonribosomal peptides
1. isochorismatase, EC 3.3.2.1
   H2O + Isochorismate => 2,3-Dihydro-2,3-dihydroxybenzoate + Pyruvate  (cytosol)
   Genes: CGSSPSV36_RS11285

Glyoxylate and dicarboxylate metabolism
1. Phosphoglycolate Phosphatase, EC 3.1.3.18
   2-phosphonatoglycolate(3-) + H2O => glycolate + phosphate  (cytosol)
   Genes: CGSSPSV36_RS04260

Oxidative phosphorylation
1. Inorganic Diphosphatase, EC 3.6.1.1
   H2O + Diphosphate => H+ + 2 phosphate  (cytosol)
   Genes: CGSSPSV36_RS10355

Lipoate metabolism
1. RE1944, EC 2.3.1.65
   ATP + Lipoate <=> lipoyl-AMP(1-) + Diphosphate  (cytosol)
   Genes: CGSSPSV36_RS08430

ROS detoxification
1. Superoxide Dismutase, EC 1.15.1.1
   2 H+ + 2 superoxide => Hydrogen peroxide + O2  (cytosol)
   Genes: CGSSPSV36_RS06625
2. hydrogen peroxide reductase (thioredoxin), EC 1.11.1.7
   Hydrogen peroxide + Reduced thioredoxin => 2 H2O + Oxidized thioredoxin  (cytosol)
   Genes: CGSSPSV36_RS11425

Others
1. Peptide-methionine thioredoxin-disulfide S-oxidoreductase
   H2O + Peptide-L-methionine + Oxidized thioredoxin <=> Peptide-L-methionine (R)-S-oxide + Reduced thioredoxin  (cytosol)
   Genes: CGSSPSV36_RS06175 or CGSSPSV36_RS09610

Sulfur metabolism
1. Thioredoxin reductase (EC 1.8.1.9)
   H+ + NADPH + Oxidized thioredoxin <=> NADP+ + Reduced thioredoxin  (cytosol)
   Genes: CGSSPSV36_RS10500 or CGSSPSV36_RS10035

Methane metabolism
1. D-Xylulose-5-phosphate:formaldehyde glycolaldehydetransferase
   formaldehyde + D-xylulose 5-phosphate(2-) <=> glycerone + Glyceraldehyde 3-phosphate  (cytosol)

Unassigned
1. ATP:(R)-Glycerate 3-Phosphotransferase Ec:2.7.1.31
   ATP + D-glycerate => 3-Phospho-D-glycerate + ADP + H+  (cytosol)
   Genes: CGSSPSV36_RS04160 or CGSSPSV36_RS11335 or CGSSPSV36_RS08360